One subsystem of KBase model GCF_000177635.2, a genome-scale metabolic model of Desulfurispirillum indicum S5: 12 reactions and 4 genes.
The model file names no subsystems; reactions are grouped by the subsystem or pathway that their identifiers have in BiGG, VMH, KEGG or MetaCyc, so a group may be only a fragment of its pathway.

reaction | equation | compartment | EC | gene rule | PMID
(S)-3-Hydroxyhexadecanoyl-CoA:NAD+ oxidoreductase | NAD + (S)-3-Hydroxyhexadecanoyl-CoA ⇌ NADH + H+ + 3-Oxopalmitoyl-CoA | cytosol | 1.1.1.211, 1.1.1.35 | SELIN_RS07290 | -
myristoyl-CoA:acetylCoA C-myristoyltransferase | Acetyl-CoA + Myristoyl-CoA ⇌ CoA + 3-Oxopalmitoyl-CoA | cytosol | 2.3.1.155, 2.3.1.16 | SELIN_RS07285 and SELIN_RS07245 | -
Hexanoyl-CoA:acetyl-CoA C-acyltransferase | Acetyl-CoA + Hexanoyl-CoA ⇌ CoA + 3-Oxooctanoyl-CoA | cytosol | 2.3.1.16 | SELIN_RS07285 and SELIN_RS07245 | -
(S)-Hydroxyoctanoyl-CoA:NAD+ oxidoreductase | NAD + (S)-Hydroxyoctanoyl-CoA ⇌ NADH + H+ + 3-Oxooctanoyl-CoA | cytosol | 1.1.1.211, 1.1.1.35 | SELIN_RS07290 | -
(S)-3-Hydroxytetradecanoyl-CoA:NAD+ oxidoreductase | NAD + (S)-3-Hydroxytetradecanoyl-CoA ⇌ NADH + H+ + 3-Oxotetradecanoyl-CoA | cytosol | 1.1.1.211, 1.1.1.35 | SELIN_RS07290 | -
Lauroyl-CoA:acetyl-CoA C-acyltransferase | Acetyl-CoA + Lauroyl-CoA ⇌ CoA + 3-Oxotetradecanoyl-CoA | cytosol | 2.3.1.16 | SELIN_RS07285 and SELIN_RS07245 | -
(S)-Hydroxydecanoyl-CoA:NAD+ oxidoreductase | NAD + (S)-Hydroxydecanoyl-CoA ⇌ NADH + H+ + 3-Oxodecanoyl-CoA | cytosol | 1.1.1.211, 1.1.1.35 | SELIN_RS07290 | -
Octanoyl-CoA:acetyl-CoA C-acyltransferase | Acetyl-CoA + Octanoyl-CoA ⇌ CoA + 3-Oxodecanoyl-CoA | cytosol | 2.3.1.16 | SELIN_RS07285 and SELIN_RS07245 | -
Decanoyl-CoA:acetyl-CoA C-acyltransferase | Acetyl-CoA + Decanoyl-CoA ⇌ CoA + 3-Oxododecanoyl-CoA | cytosol | 2.3.1.16 | SELIN_RS07285 and SELIN_RS07245 | -
(S)-3-Hydroxydodecanoyl-CoA:NAD+ oxidoreductase | NAD + (S)-3-Hydroxydodecanoyl-CoA ⇌ NADH + H+ + 3-Oxododecanoyl-CoA | cytosol | 1.1.1.211, 1.1.1.35 | SELIN_RS07290 | -
(S)-Hydroxyhexanoyl-CoA:NAD+ oxidoreductase | NAD + (S)-Hydroxyhexanoyl-CoA ⇌ NADH + H+ + 3-Oxohexanoyl-CoA | cytosol | 1.1.1.211, 1.1.1.35 | SELIN_RS07290 | -
butanoyl-CoA:acetyl-CoA C-butanoyltransferase | Acetyl-CoA + Butyryl-CoA ⇌ CoA + 3-Oxohexanoyl-CoA | cytosol | 2.3.1.16, 2.3.1.9 | (SELIN_RS07285 and SELIN_RS07245) or (SELIN_RS07285 and SELIN_RS07245 and SELIN_RS06530) | -

Subsystem: Fatty acid elongation